1313.39228 (emmamglass/PATHGENN): genome-scale metabolic model of an organism or community that the file does not name
File 1313.39228.sbml in the GitHub repository emmamglass/PATHGENN.

The model has 970 reactions, 1048 metabolites and 686 genes. Metabolites by compartment: cytosol 997, extracellular 51.
The model file names no subsystems; reactions are grouped by the subsystem or pathway that their identifiers have in BiGG, VMH, KEGG or MetaCyc, so a group may be only a fragment of its pathway.

Subsystems (reactions, genes):
- Reactions with no subsystem: 97, 91
- Purine metabolism: 67, 68
- Pyrimidine metabolism: 55, 47
- Exchange and demand reactions: 52, 0
- Transport: 45, 0
- Fatty acid biosynthesis: 35, 12
- Galactose metabolism: 28, 45
- Glycolysis / Gluconeogenesis: 27, 38
- Cysteine and methionine metabolism: 25, 29
- Metabolism of xenobiotics by cytochrome P450: 20, 6
- Phenylalanine, tyrosine and tryptophan biosynthesis: 19, 30
- Arginine and proline metabolism: 18, 20
- Pentose phosphate pathway: 18, 26
- Valine, leucine and isoleucine biosynthesis: 17, 9
- Amino sugar and nucleotide sugar metabolism: 15, 20
- Nicotinate and nicotinamide metabolism: 14, 17
- Starch and sucrose metabolism: 14, 20
- One carbon pool by folate: 14, 12
- Fructose and mannose metabolism: 13, 26
- Alanine, aspartate and glutamate metabolism: 13, 17
- Lysine biosynthesis: 13, 13
- Glycine, serine and threonine metabolism: 13, 20
- Phenylalanine metabolism: 13, 13
- Pantothenate and CoA biosynthesis: 12, 11
- Folate biosynthesis: 12, 8
- Chlorocyclohexane and chlorobenzene degradation: 11, 4
- Glycerophospholipid metabolism: 11, 8
- Valine, leucine and isoleucine degradation: 10, 3
- Riboflavin metabolism: 10, 13
- Terpenoid backbone biosynthesis: 10, 7
- Thiamine metabolism: 9, 12
- Porphyrin and chlorophyll metabolism: 9, 13
- Drug metabolism - other enzymes: 9, 13
- Naphthalene degradation: 8, 6
- Pyruvate metabolism: 8, 17
- Pentose and glucuronate interconversions: 8, 9
- Ubiquinone and other terpenoid-quinone biosynthesis: 7, 4
- Glycerolipid metabolism: 7, 10
- Peptidoglycan biosynthesis: 7, 8
- Vitamin B6 metabolism: 7, 4
- Fatty acid elongation: 7, 1
- Selenocompound metabolism: 6, 15
- Glutathione metabolism: 6, 8
- Benzoate degradation: 5, 4
- Aminobenzoate degradation: 5, 8
- Methane metabolism: 5, 6
- Inositol phosphate metabolism: 4, 3
- Chloroalkane and chloroalkene degradation: 4, 6
- Sulfur metabolism: 4, 5
- Glyoxylate and dicarboxylate metabolism: 4, 6
- Sphingolipid metabolism: 4, 11
- Propanoate metabolism: 4, 7
- Nitrogen metabolism: 4, 6
- Drug metabolism - cytochrome P450: 4, 6
- Polycyclic aromatic hydrocarbon degradation: 4, 1
- Nitrotoluene degradation: 4, 2
- Ethylbenzene degradation: 4, 1
- Limonene and pinene degradation: 4, 1
- Butirosin and neomycin biosynthesis: 3, 5
- Streptomycin biosynthesis: 3, 7
- D-Glutamine and D-glutamate metabolism: 3, 4
- Xylene degradation: 3, 2
- Tryptophan metabolism: 3, 5
- D-Alanine metabolism: 3, 5
- Aminoacyl-tRNA biosynthesis: 2, 6
- Fatty Acid Degradation: 2, 6
- Tyrosine metabolism: 2, 5
- Carbon fixation in photosynthetic organisms: 2, 6
- Styrene degradation: 2, 4
- Fluorobenzoate degradation: 2, 1
- Toluene degradation: 2, 1
- Taurine and hypotaurine metabolism: 2, 4
- Ascorbate and aldarate metabolism: 2, 9
- Arachidonic acid metabolism: 2, 3
- Cyanoamino acid metabolism: 2, 2
- Phenylpropanoid biosynthesis: 2, 3
- Lipopolysaccharide biosynthesis: 2, 2
- Lipoic acid metabolism: 2, 1
- Butanoate metabolism: 2, 2
- Biotin metabolism: 2, 2
- capsaicin biosynthesis: 2, 0
- archaetidylserine and archaetidylethanolamine biosynthesis: 2, 0
- base-degraded thiamine salvage: 1, 2
- S-methyl-5'-thioadenosine degradation III: 1, 5
- Biosynthesis of ansamycins: 1, 5
- trehalose degradation I (low osmolarity): 1, 1
- Glycosphingolipid biosynthesis - ganglio series: 1, 4
- superpathway of seleno-compound metabolism: 1, 1
- Biosynthesis of vancomycin group antibiotics: 1, 1
- Steroid hormone biosynthesis: 1, 2
- Penicillin and cephalosporin biosynthesis: 1, 1
- Retinol metabolism: 1, 4
- glycerol degradation V: 1, 5
- pyruvate fermentation to acetate and lactate I: 1, 4
- Synthesis and degradation of ketone bodies: 1, 1
- superpathway of cytosolic glycolysis (plants), pyruvate dehydrogenase and TCA cycle: 1, 1
- Polyketide sugar unit biosynthesis: 1, 1
- lactose degradation II: 1, 3
- molybdenum cofactor biosynthesis: 1, 2
- cyanate degradation: 1, 1
- Biosynthesis of unsaturated fatty acids: 1, 2
- N-Glycan biosynthesis: 1, 1
- beta-Alanine metabolism: 1, 1
- unsaturated, even numbered fatty acid beta-oxidation: 1, 1
- enterobacterial common antigen biosynthesis: 1, 0
- iron reduction and absorption: 1, 0
- assimilatory sulfate reduction II: 1, 0
- L-methionine biosynthesis IV (archaea): 1, 0
- L-lysine biosynthesis I: 1, 0
- Bisphenol degradation: 1, 0
- nitrate reduction I (denitrification): 1, 0
- rubber biosynthesis: 1, 0
- 4-aminophenol degradation: 1, 0
- poly(ribitol phosphate) wall teichoic acid biosynthesis I (B. subtilis): 1, 0
- nitrite-dependent anaerobic methane oxidation: 1, 0
- hydrogen production I: 1, 0

Biomass reaction Biomass Reaction: 0.4 Protein biosynthesis + 0.15 RNA transcription + 0.05 DNA replication + 0.05 Lipid + 0.2 Cell Wall polymer + 0.2 Cofactor Pool + 20 H2O + 20 ATP => Biomass + 20 ADP + 20 Phosphate